One subsystem of iYL1228 (mtefagh/sparseQFCA.jl), a genome-scale metabolic model of Klebsiella pneumoniae subsp. pneumoniae MGH 78578: 27 reactions and 51 genes.
The model file names no subsystems; reactions are grouped by the subsystem or pathway that their identifiers have in BiGG, VMH, KEGG or MetaCyc, so a group may be only a fragment of its pathway.

reaction | equation | compartment | EC | gene rule | PMID
Potassium ABC transporter | ATP C10H12N5O13P3 [cytosol] + H2O [cytosol] + Potassium [periplasm] → ADP C10H12N5O10P2 [cytosol] + H+ [cytosol] + Potassium [cytosol] + Phosphate [cytosol] | several | 3.6.3.10, 3.6.3.12 | KPN_00715 and KPN_00716 and KPN_00717 | -
Magnesium (+2) transport in via diffusion | Magnesium [periplasm] → Magnesium [cytosol] | several | - | KPN_04313 | -
Manganese transport in via permease (no H+) | Manganese [periplasm] → Manganese [cytosol] | several | - | KPN_03453 | -
Phosphate reversible transport via symport | H+ [periplasm] + Phosphate [periplasm] ⇌ H+ [cytosol] + Phosphate [cytosol] | several | - | KPN_03858 | -
Phosphate transport via ABC system (uptake, periplasm) | ATP C10H12N5O13P3 [cytosol] + H2O [cytosol] + Phosphate [periplasm] → ADP C10H12N5O10P2 [cytosol] + H+ [cytosol] + 2 Phosphate [cytosol] | several | 3.6.3.27 | KPN_04130 and KPN_04131 and KPN_04132 and KPN_04133 | -
Sodium transport out via proton antiport (cytoplasm to periplasm) | H+ [periplasm] + Sodium [cytosol] → H+ [cytosol] + Sodium [periplasm] | several | - | KPN_02229 | -
Sodium proton antiporter (H:NA is 1.5) | 3 H+ [periplasm] + 2 Sodium [cytosol] → 3 H+ [cytosol] + 2 Sodium [periplasm] | several | - | KPN_02312 | -
Sodium proton antiporter (H:NA is 2) | 2 H+ [periplasm] + Sodium [cytosol] → 2 H+ [cytosol] + Sodium [periplasm] | several | - | KPN_00016 | -
Magnesium (Mg+2) ABC transporter (ubtake, periplasm) | ATP C10H12N5O13P3 [cytosol] + H2O [cytosol] + Magnesium [periplasm] → ADP C10H12N5O10P2 [cytosol] + H+ [cytosol] + Magnesium [cytosol] + Phosphate [cytosol] | several | 3.6.3.2 | KPN_04654 | -
Potassium transport in via proton symport | H+ [periplasm] + Potassium [periplasm] → H+ [cytosol] + Potassium [cytosol] | several | - | KPN_04152 | -
Cadmium (Cd+2) transport out via proton antiport | 1.01987 2-Oxobutanoate [cytosol] + 91.8828 C'-(3-Indolyl)-glycerol 3-phosphate [cytosol] + 1.23691 3-Methyl-2-oxobutanoate [cytosol] + 2.53056 L-alanine-D-glutamate-meso-2,6-diaminoheptanedioate [cytosol] + 0.813017 2-Oxoglutarate [cytosol] + 2.04992 L-Alanine [cytosol] + 22.1974 ATP C10H12N5O13P3 [cytosol] + Cadmium [cytosol] + 1.66978e-12 D-Glucose [cytosol] + 7.4471 GTP C10H12N5O14P3 [cytosol] + 74.6531 H2O [cytosol] + 119.071 H+ [periplasm] + 1.01987 Hydroxy ethyl Thiamin diphosphate [cytosol] + 30.5304 5-Phospho-alpha-D-ribose 1-diphosphate [cytosol] + 2.53056 UDP-N-acetylmuramate [cytosol] + 53.9304 UDP-N-acetylmuramoyl-L-alanyl-D-gamma-glutamyl-meso-2,6-diaminopimelate-D-alanine [cytosol] + 2.03388 Uracil [cytosol] + 6.87413 Uridine [extracellular space] + 25.4635 Uridine [periplasm] + 4.41244 L-Valine [periplasm] + 4.35893 Xanthine [cytosol] + 1.95773 Xanthine [extracellular space] + 20.641 Xanthine [periplasm] + 2.78155 L-Xylulose 5-phosphate [cytosol] + 14.2497 D-Xylose [cytosol] + 8.52651e-14 D-Xylose [extracellular space] + 45.1837 D-Xylose [periplasm] + 35.0392 Zinc [cytosol] → 1.01987 (S)-2-Aceto-2-hydroxybutanoate [cytosol] + 22.1974 ADP C10H12N5O10P2 [cytosol] + 53.9304 D-Alanine [cytosol] + Cadmium [periplasm] + 1.66978e-12 D-Fructose [cytosol] + 91.8828 Glyceraldehyde 3-phosphate [cytosol] + 7.4471 GDP C10H12N5O11P2 [cytosol] + 0.813017 L-Glutamate [cytosol] + 148.715 H+ [cytosol] + 91.8828 Indole [cytosol] + 21.7144 Phosphate [cytosol] + 30.5304 Diphosphate [cytosol] + 2.04992 Pyruvate [cytosol] + 1.53887 D-Ribose [cytosol] + 2.78155 L-Ribulose 5-phosphate [cytosol] + 1.01987 Thiamine diphosphate [cytosol] + 56.4609 UDP-N-acetylmuramoyl-L-alanyl-D-gamma-glutamyl-meso-2,6-diaminopimelate [cytosol] + 11.0198 UMP C9H11N2O9P [cytosol] + 23.3517 Uridine [cytosol] + 3.33203 L-Valine [cytosol] + 2.31732 L-Valine [extracellular space] + 26.9577 Xanthosine 5'-phosphate [cytosol] + 0.48304 D-Xylulose 5-phosphate [cytosol] + 58.9504 D-Xylulose [cytosol] + 35.0392 Zinc [periplasm] | several | - | KPN_04222 and KPN_01253 and KPN_01254 and KPN_04627 and KPN_02306 and KPN_02821 and KPN_01912 and KPN_02519 and KPN_03396 and KPN_00363 and KPN_04269 and KPN_03816 and KPN_03817 and KPN_03818 and KPN_03819 and KPN_03822 and KPN_02636 and KPN_03936 and KPN_04590 and KPN_04013 and KPN_02636 and KPN_00250 and KPN_03929 and KPN_03929 and KPN_03928 and KPN_03930 and KPN_03931 and KPN_03932 and KPN_02872 and KPN_02636 and KPN_03835 and KPN_04222 and KPN_04267 and KPN_04268 | -
Iron (II) transport in via proton symport | 27.5945 ATP C10H12N5O13P3 [cytosol] + Fe2+ [periplasm] + 1.95587 GTP C10H12N5O14P3 [cytosol] + 26.5169 H2O [cytosol] + 2.41044 H+ [periplasm] + 68.9325 5-Phospho-alpha-D-ribose 1-diphosphate [cytosol] + 1.19735 Uridine [cytosol] + 0.758517 Uridine [periplasm] + 68.9325 Xanthine [cytosol] + 18.0788 Xanthine [extracellular space] + 27.1689 D-Xylose [periplasm] + 1.07762 D-Xylulose [cytosol] → 27.5945 ADP C10H12N5O10P2 [cytosol] + Fe2+ [cytosol] + 1.95587 GDP C10H12N5O11P2 [cytosol] + 31.9609 H+ [cytosol] + 26.5169 Phosphate [cytosol] + 68.9325 Diphosphate [cytosol] + 1.95587 UMP C9H11N2O9P [cytosol] + 18.0788 Xanthine [periplasm] + 68.9325 Xanthosine 5'-phosphate [cytosol] + 1.07762 D-Xylulose 5-phosphate [cytosol] + 27.1689 D-Xylose [cytosol] | several | - | KPN_02743 and KPN_02519 and KPN_03396 and KPN_02636 and KPN_00250 and KPN_03928 and KPN_03930 and KPN_03931 and KPN_03932 and KPN_02872 | -
Iron (Fe+2) transport out via proton antiport | 0.309634 ATP C10H12N5O13P3 [cytosol] + Fe2+ [cytosol] + 0.314999 GTP C10H12N5O14P3 [cytosol] + 19.4148 H+ [periplasm] + 68.9325 5-Phospho-alpha-D-ribose 1-diphosphate [cytosol] + 18.4148 Uridine [periplasm] + 68.9325 Xanthine [cytosol] + 1.96238 Xanthine [extracellular space] + 5.55112e-17 D-Xylose [periplasm] + 0.309634 D-Xylulose [cytosol] → 0.309634 ADP C10H12N5O10P2 [cytosol] + Fe2+ [periplasm] + 0.314999 GDP C10H12N5O11P2 [cytosol] + 20.0395 H+ [cytosol] + 68.9325 Diphosphate [cytosol] + 0.314999 UMP C9H11N2O9P [cytosol] + 18.0998 Uridine [cytosol] + 1.96238 Xanthine [periplasm] + 68.9325 Xanthosine 5'-phosphate [cytosol] + 0.309634 D-Xylulose 5-phosphate [cytosol] + 5.55112e-17 D-Xylose [cytosol] | several | - | KPN_04222 and KPN_02519 and KPN_03396 and KPN_02636 and KPN_00250 and KPN_03928 and KPN_02872 | -
Iron (+2) transport in via permease (no H+) | 1.26589 ATP C10H12N5O13P3 [cytosol] + Fe2+ [periplasm] + 0.165466 GTP C10H12N5O14P3 [cytosol] + 5.76214 H+ [periplasm] + 25.5001 5-Phospho-alpha-D-ribose 1-diphosphate [cytosol] + 5.11022 Uridine [periplasm] + 25.5001 Xanthine [cytosol] + 3.05311 Xanthine [extracellular space] + 0.651925 D-Xylose [periplasm] + 1.26589 D-Xylulose [cytosol] → 1.26589 ADP C10H12N5O10P2 [cytosol] + Fe2+ [cytosol] + 0.165466 GDP C10H12N5O11P2 [cytosol] + 7.19351 H+ [cytosol] + 25.5001 Diphosphate [cytosol] + 0.165466 UMP C9H11N2O9P [cytosol] + 4.94475 Uridine [cytosol] + 3.05311 Xanthine [periplasm] + 25.5001 Xanthosine 5'-phosphate [cytosol] + 1.26589 D-Xylulose 5-phosphate [cytosol] + 0.651925 D-Xylose [cytosol] | several | - | KPN_03453 and KPN_02519 and KPN_03396 and KPN_02636 and KPN_00250 and KPN_03928 and KPN_02872 | -
Iron (II) transport via ABC system | 1.4405 ATP C10H12N5O13P3 [cytosol] + Fe2+ [periplasm] + 1.4199 D-Glucose [cytosol] + 0.7914 GTP C10H12N5O14P3 [cytosol] + 1.30425 H2O [cytosol] + 1.00177 H+ [periplasm] + 68.9325 5-Phospho-alpha-D-ribose 1-diphosphate [cytosol] + 0.7914 Uridine [cytosol] + 5.68434e-14 Uridine [periplasm] + 68.9325 Xanthine [cytosol] + 2.38646 Xanthine [extracellular space] + 1.30603 D-Xylose [periplasm] + 0.136249 D-Xylulose [cytosol] → 1.4405 ADP C10H12N5O10P2 [cytosol] + Fe2+ [cytosol] + 1.4199 D-Fructose [cytosol] + 0.7914 GDP C10H12N5O11P2 [cytosol] + 3.23367 H+ [cytosol] + 1.30425 Phosphate [cytosol] + 68.9325 Diphosphate [cytosol] + 0.7914 UMP C9H11N2O9P [cytosol] + 2.38646 Xanthine [periplasm] + 68.9325 Xanthosine 5'-phosphate [cytosol] + 0.136249 D-Xylulose 5-phosphate [cytosol] + 1.30603 D-Xylose [cytosol] | several | - | KPN_03779 and KPN_02519 and KPN_03396 and KPN_02636 and KPN_00250 and KPN_03929 and KPN_03928 and KPN_03930 and KPN_03931 and KPN_03932 and KPN_02872 | -
Cadmium (Cd+2) ABC transporter | 2.35406 2-Oxobutanoate [cytosol] + 306.079 C'-(3-Indolyl)-glycerol 3-phosphate [cytosol] + 2.40334 3-Methyl-2-oxobutanoate [cytosol] + 27.9369 L-alanine-D-glutamate-meso-2,6-diaminoheptanedioate [cytosol] + 3.29759 2-Oxoglutarate [cytosol] + 5.70093 L-Alanine [cytosol] + 63.9917 ATP C10H12N5O13P3 [cytosol] + Cadmium [cytosol] + 34.4497 D-Glucose [cytosol] + 5.55309 GTP C10H12N5O14P3 [cytosol] + 40.813 H2O [cytosol] + 109.686 H+ [periplasm] + 2.35406 Hydroxy ethyl Thiamin diphosphate [cytosol] + 6.53431 5-Phospho-alpha-D-ribose 1-diphosphate [cytosol] + 27.9369 UDP-N-acetylmuramate [cytosol] + 3.95674 UDP-N-acetylmuramoyl-L-alanyl-D-gamma-glutamyl-meso-2,6-diaminopimelate-D-alanine [cytosol] + 2.7086 Uracil [cytosol] + 2.71909 Uridine [extracellular space] + 33.1832 Uridine [periplasm] + 27.051 L-Valine [periplasm] + 7.00271 Xanthine [extracellular space] + 25.1572 Xanthine [periplasm] + 16.974 L-Xylulose 5-phosphate [cytosol] + 189.302 D-Xylose [cytosol] + 80.8953 D-Xylose [extracellular space] + 62.3149 Zinc [cytosol] → 2.35406 (S)-2-Aceto-2-hydroxybutanoate [cytosol] + 63.9917 ADP C10H12N5O10P2 [cytosol] + 3.95674 D-Alanine [cytosol] + Cadmium [periplasm] + 34.4497 D-Fructose [cytosol] + 306.079 Glyceraldehyde 3-phosphate [cytosol] + 5.55309 GDP C10H12N5O11P2 [cytosol] + 3.29759 L-Glutamate [cytosol] + 179.231 H+ [cytosol] + 306.079 Indole [cytosol] + 63.5914 Phosphate [cytosol] + 6.53431 Diphosphate [cytosol] + 5.70093 Pyruvate [cytosol] + 1.20179 D-Ribose [cytosol] + 16.974 L-Ribulose 5-phosphate [cytosol] + 2.35406 Thiamine diphosphate [cytosol] + 31.8936 UDP-N-acetylmuramoyl-L-alanyl-D-gamma-glutamyl-meso-2,6-diaminopimelate [cytosol] + 9.46348 UMP C9H11N2O9P [cytosol] + 29.1474 Uridine [cytosol] + 4.49498 L-Valine [cytosol] + 24.9593 L-Valine [extracellular space] + 29.536 Xanthine [cytosol] + 2.62392 Xanthosine 5'-phosphate [cytosol] + 0.400256 D-Xylulose 5-phosphate [cytosol] + 69.0233 D-Xylose [periplasm] + 200.774 D-Xylulose [cytosol] + 62.3149 Zinc [periplasm] | several | 3.6.3.3, 3.6.3.46 | KPN_03835 and KPN_01253 and KPN_01254 and KPN_04627 and KPN_02306 and KPN_02821 and KPN_01912 and KPN_02519 and KPN_03396 and KPN_00363 and KPN_04269 and KPN_03816 and KPN_03817 and KPN_03818 and KPN_03819 and KPN_03822 and KPN_02636 and KPN_03936 and KPN_04590 and KPN_04013 and KPN_02636 and KPN_00250 and KPN_03929 and KPN_03929 and KPN_03928 and KPN_03930 and KPN_03931 and KPN_03932 and KPN_02872 and KPN_02636 and KPN_03835 and KPN_04222 and KPN_04267 and KPN_04268 | -
Cobalt (Co+2) transport out via proton antiport | 1.77833 2-Oxobutanoate [cytosol] + 124.79 C'-(3-Indolyl)-glycerol 3-phosphate [cytosol] + 7.13882 3-Methyl-2-oxobutanoate [cytosol] + 8.56559e-12 L-alanine-D-glutamate-meso-2,6-diaminoheptanedioate [cytosol] + 0.0996422 2-Oxoglutarate [cytosol] + 7.23847 L-Alanine [cytosol] + 33511.9 ATP C10H12N5O13P3 [cytosol] + Co2+ [cytosol] + 18.4131 D-Glucose [cytosol] + 11.7513 GTP C10H12N5O14P3 [cytosol] + 33527.4 H2O [cytosol] + 25.4054 H+ [periplasm] + 1.77833 Hydroxy ethyl Thiamin diphosphate [cytosol] + 68.0131 5-Phospho-alpha-D-ribose 1-diphosphate [cytosol] + 8.56559e-12 UDP-N-acetylmuramate [cytosol] + 15.3085 UDP-N-acetylmuramoyl-L-alanyl-D-gamma-glutamyl-meso-2,6-diaminopimelate-D-alanine [cytosol] + 2.22022 Uracil [cytosol] + 2.54819 Uridine [cytosol] + 9.86321 Uridine [extracellular space] + 0.494507 Uridine [periplasm] + 15.5664 L-Valine [periplasm] + 53.1506 Xanthine [cytosol] + 7.00271 Xanthine [extracellular space] + 4.48503 Xanthine [periplasm] + 13.6907 L-Xylulose 5-phosphate [cytosol] + 29.0921 D-Xylose [extracellular space] + 0.997661 D-Xylulose [cytosol] + 33506.8 Zinc [cytosol] → 1.77833 (S)-2-Aceto-2-hydroxybutanoate [cytosol] + 33511.9 ADP C10H12N5O10P2 [cytosol] + 15.3085 D-Alanine [cytosol] + Co2+ [periplasm] + 18.4131 D-Fructose [cytosol] + 124.79 Glyceraldehyde 3-phosphate [cytosol] + 11.7513 GDP C10H12N5O11P2 [cytosol] + 0.0996422 L-Glutamate [cytosol] + 33549.1 H+ [cytosol] + 124.79 Indole [cytosol] + 33510.9 Phosphate [cytosol] + 68.0131 Diphosphate [cytosol] + 7.23847 Pyruvate [cytosol] + 1.15456 D-Ribose [cytosol] + 13.6907 L-Ribulose 5-phosphate [cytosol] + 1.77833 Thiamine diphosphate [cytosol] + 15.3085 UDP-N-acetylmuramoyl-L-alanyl-D-gamma-glutamyl-meso-2,6-diaminopimelate [cytosol] + 15.1261 UMP C9H11N2O9P [cytosol] + 8.95413 L-Valine [cytosol] + 13.7511 L-Valine [extracellular space] + 64.6383 Xanthosine 5'-phosphate [cytosol] + 0.997661 D-Xylulose 5-phosphate [cytosol] + 4.86899 D-Xylose [cytosol] + 24.2231 D-Xylose [periplasm] + 33506.8 Zinc [periplasm] | several | - | KPN_04222 and KPN_01253 and KPN_01254 and KPN_04627 and KPN_02306 and KPN_02821 and KPN_01912 and KPN_02519 and KPN_03396 and KPN_00363 and KPN_04269 and KPN_03816 and KPN_03817 and KPN_03818 and KPN_03819 and KPN_03822 and KPN_02636 and KPN_03936 and KPN_04590 and KPN_04013 and KPN_02636 and KPN_00250 and KPN_03929 and KPN_03929 and KPN_03928 and KPN_03930 and KPN_03931 and KPN_03932 and KPN_02872 and KPN_02636 and KPN_03835 and KPN_04222 and KPN_04267 and KPN_04268 | -
Cobalt (Co+2) ABC transporter | 1.29922 2-Oxobutanoate [cytosol] + 55.0828 C'-(3-Indolyl)-glycerol 3-phosphate [cytosol] + 0.48799 3-Methyl-2-oxobutanoate [cytosol] + 3.98578 L-alanine-D-glutamate-meso-2,6-diaminoheptanedioate [cytosol] + 1.56193 2-Oxoglutarate [cytosol] + 2.04992 L-Alanine [cytosol] + 66.0959 ATP C10H12N5O13P3 [cytosol] + Co2+ [cytosol] + 48.5066 D-Glucose [cytosol] + 17.9849 GTP C10H12N5O14P3 [cytosol] + 156.265 H2O [cytosol] + 11.4358 H+ [periplasm] + 1.29922 Hydroxy ethyl Thiamin diphosphate [cytosol] + 7.08046 5-Phospho-alpha-D-ribose 1-diphosphate [cytosol] + 3.98578 UDP-N-acetylmuramate [cytosol] + 91.3205 UDP-N-acetylmuramoyl-L-alanyl-D-gamma-glutamyl-meso-2,6-diaminopimelate-D-alanine [cytosol] + 18.8198 Uridine [cytosol] + 9.86321 Uridine [extracellular space] + 31.9977 L-Valine [periplasm] + 5.83316 Xanthine [cytosol] + 0.415617 Xanthine [extracellular space] + 0.622462 Xanthine [periplasm] + 111.134 L-Xylulose 5-phosphate [cytosol] + 394.58 D-Xylose [cytosol] + 1.09792 D-Xylose [extracellular space] + 10.1365 D-Xylose [periplasm] + 53.4405 Zinc [cytosol] → 1.29922 (S)-2-Aceto-2-hydroxybutanoate [cytosol] + 66.0959 ADP C10H12N5O10P2 [cytosol] + 91.3205 D-Alanine [cytosol] + Co2+ [periplasm] + 48.5066 D-Fructose [cytosol] + 55.0828 Glyceraldehyde 3-phosphate [cytosol] + 17.9849 GDP C10H12N5O11P2 [cytosol] + 1.56193 L-Glutamate [cytosol] + 95.5166 H+ [cytosol] + 55.0828 Indole [cytosol] + 65.9268 Phosphate [cytosol] + 7.08046 Diphosphate [cytosol] + 2.04992 Pyruvate [cytosol] + 3.0032 D-Ribose [cytosol] + 111.134 L-Ribulose 5-phosphate [cytosol] + 1.29922 Thiamine diphosphate [cytosol] + 95.3063 UDP-N-acetylmuramoyl-L-alanyl-D-gamma-glutamyl-meso-2,6-diaminopimelate [cytosol] + 18.1941 UMP C9H11N2O9P [cytosol] + 2.79398 Uracil [cytosol] + 7.69487 Uridine [periplasm] + 4.98348 L-Valine [cytosol] + 27.5023 L-Valine [extracellular space] + 6.87124 Xanthosine 5'-phosphate [cytosol] + 0.169135 D-Xylulose 5-phosphate [cytosol] + 405.645 D-Xylulose [cytosol] + 53.4405 Zinc [periplasm] | several | - | KPN_03835 and KPN_01253 and KPN_01254 and KPN_04627 and KPN_02306 and KPN_02821 and KPN_01912 and KPN_02519 and KPN_03396 and KPN_00363 and KPN_04269 and KPN_03816 and KPN_03817 and KPN_03818 and KPN_03819 and KPN_03822 and KPN_02636 and KPN_03936 and KPN_04590 and KPN_04013 and KPN_02636 and KPN_00250 and KPN_03929 and KPN_03929 and KPN_03928 and KPN_03930 and KPN_03931 and KPN_03932 and KPN_02872 and KPN_02636 and KPN_03835 and KPN_04222 and KPN_04267 and KPN_04268 | -
Ferroxidase | 0.416588 ATP C10H12N5O13P3 [cytosol] + 4 Fe2+ [periplasm] + 2.88279 GTP C10H12N5O14P3 [cytosol] + 7.83267 H+ [periplasm] + O2 [periplasm] + 15.7933 5-Phospho-alpha-D-ribose 1-diphosphate [cytosol] + 3.83267 Uridine [periplasm] + 15.7933 Xanthine [cytosol] + 0.577669 Xanthine [extracellular space] + 0.416588 D-Xylulose [cytosol] → 0.416588 ADP C10H12N5O10P2 [cytosol] + 4 Iron (Fe3+) [periplasm] + 2.88279 GDP C10H12N5O11P2 [cytosol] + 2 H2O [periplasm] + 7.13204 H+ [cytosol] + 15.7933 Diphosphate [cytosol] + 2.88279 UMP C9H11N2O9P [cytosol] + 0.949876 Uridine [cytosol] + 0.577669 Xanthine [periplasm] + 15.7933 Xanthosine 5'-phosphate [cytosol] + 0.416588 D-Xylulose 5-phosphate [cytosol] | several | 1.16.3.1 | KPN_00131 and KPN_02519 and KPN_03396 and KPN_02636 and KPN_00250 and KPN_03928 | -
Zinc (Zn+2) transport via ABC system | ATP C10H12N5O13P3 [cytosol] + H2O [cytosol] + Zinc [periplasm] → ADP C10H12N5O10P2 [cytosol] + H+ [cytosol] + Phosphate [cytosol] + Zinc [cytosol] | several | 3.6.3.5 | KPN_02372 and KPN_02373 and KPN_02374 | -
Zinc (Zn+2) transport out via proton antiport | H+ [periplasm] + Zinc [cytosol] → H+ [cytosol] + Zinc [periplasm] | several | - | KPN_04222 | -
Zinc transport in via permease (no H+) | Zinc [periplasm] → Zinc [cytosol] | several | - | KPN_03453 | -
Zinc (Zn+2) ABC transporter, efflux | ATP C10H12N5O13P3 [cytosol] + H2O [cytosol] + Zinc [cytosol] → ADP C10H12N5O10P2 [cytosol] + H+ [cytosol] + Phosphate [cytosol] + Zinc [periplasm] | several | 3.6.3.5 | KPN_03835 | -
Nickel (+2) transport in via permease (no H+) | Nickel [periplasm] → Nickel [cytosol] | several | - | KPN_04313 | -
Nickle (Ni+2) ABC transporter | ATP C10H12N5O13P3 [cytosol] + H2O [cytosol] + Nickel [cytosol] → ADP C10H12N5O10P2 [cytosol] + H+ [cytosol] + Nickel [periplasm] + Phosphate [cytosol] | several | 3.6.3.24 | KPN_03835 | -
Nickel transport via ABC system (uptake, periplasm) | ATP C10H12N5O13P3 [cytosol] + H2O [cytosol] + Nickel [periplasm] → ADP C10H12N5O10P2 [cytosol] + H+ [cytosol] + Nickel [cytosol] + Phosphate [cytosol] | several | 3.6.3.24 | KPN_04654 | -
Nickle (Ni+2) transport out via proton antiport | H+ [periplasm] + Nickel [cytosol] → H+ [cytosol] + Nickel [periplasm] | several | - | KPN_04222 | -

Subsystem: Inorganic Ion Transport and Metabolism